Organism: Bos taurus
Category: Metabolic

## Summary
A triglyceride (TG, triacylglycerol, TAG, or triacylglyceride) is an ester derived from glycerol and three fatty acids. Triglycerides are the main constituents of body fat in humans and other animals, as well as vegetable fat. They are also present in the blood to enable the bidirectional transference of adipose fat and blood glucose from the liver, and are a major component of human skin oils (Wikipedia). De novo biosynthesis of triglycerides is also known as the phosphatidic acid pathway, and it is mainly associated with the liver and adipose tissue. All membrane-localized enzymes are coloured dark green in the image. First, dihydroxyacetone phosphate (or glycerone phosphate) from glycolysis is used by the cytosolic enzyme glycerol-3-phosphate dehydrogenase [NAD(+)] to synthesize sn-glycerol 3-phosphate. Second, the mitochondrial outer membrane enzyme glycerol-3-phosphate acyltransferase esterifies an acyl-group to the sn-1 position of sn-glycerol 3-phosphate to form 1-acyl-sn-glycerol 3-phosphate (lysophosphatidic acid or LPA). The next three steps are localized to the endoplasmic reticulum membrane. The enzyme 1-acyl-sn-glycerol-3-phosphate acyltransferase converts LPA into phosphatidic acid (1,2-diacyl-sn-glycerol 3-phosphate) by esterifying an acyl-group to the sn-2 position of the glycerol backbone. Next, magnesium-dependent phosphatidate phosphatase catalyzes the conversion of phosphatidic acid into diacylglycerol. Last, the enzyme diacylglycerol O-acyltransferase synthesizes triacylglycerol from diacylglycerol and a fatty acyl-CoA.

## Steps
1. NADH + Dihydroxyacetone phosphate + Hydrogen Ion => NAD + Glycerol 3-phosphate; catalysed by Glycerol-3-phosphate dehydrogenase [NAD(+)], cytoplasmic (GPD1)
2. Isodocosanoyl-CoA + Glycerol 3-phosphate => Coenzyme A + LPA(i-22:0/0:0); catalysed by Dihydroxyacetone phosphate acyltransferase (GNPAT)
3. Transport: LPA(i-22:0/0:0) [Mitochondrial Outer Membrane] => LPA(i-22:0/0:0) [Endoplasmic Reticulum Membrane]
4. LPA(i-22:0/0:0) + Pentadecanoyl-CoA => Coenzyme A + PA(i-22:0/15:0); catalysed by 1-acyl-sn-glycerol-3-phosphate acyltransferase alpha (AGPAT1)
5. Water + PA(i-22:0/15:0) => DG(i-22:0/15:0/0:0) + Phosphate; catalysed by Lipin 1 (LPIN1)
6. DG(i-22:0/15:0/0:0) + Isododecanoyl-CoA => Coenzyme A + TG(i-22:0/15:0/i-12:0); catalysed by Diacylglycerol O-acyltransferase 1 (DGAT1)

## Linked pathways
Glycolysis via Dihydroxyacetone phosphate

## Proteins
Glycerol-3-phosphate dehydrogenase [NAD(+)], cytoplasmic (GPD1, Q5EA88); Dihydroxyacetone phosphate acyltransferase (GNPAT, A4IF87); Lipin 1 (LPIN1, E1BPE8); Diacylglycerol O-acyltransferase 1 (DGAT1, Q8MK44); 1-acyl-sn-glycerol-3-phosphate acyltransferase alpha (AGPAT1, Q95JH2)

## Metabolites
Coenzyme A; DG(i-22:0/15:0/0:0); Dihydroxyacetone phosphate; Glycerol 3-phosphate; Hydrogen Ion; Isodocosanoyl-CoA; Isododecanoyl-CoA; LPA(i-22:0/0:0); NAD; NADH; PA(i-22:0/15:0); Pentadecanoyl-CoA; Phosphate; TG(i-22:0/15:0/i-12:0); Water

Pathway: De Novo Triacylglycerol Biosynthesis TG(i-22:0/15:0/i-12:0) (SMP0111544, PW112587)